# De Novo Triacylglycerol Biosynthesis TG(18:1(11Z)/18:1(11Z)/24:0) (SMP0074870, PW075886)

Organism: Bos taurus
Category: Metabolite Pathway / Metabolic

## Description
A triglyceride (TG, triacylglycerol, TAG, or triacylglyceride) is an ester derived from glycerol and three fatty acids. Triglycerides are the main constituents of body fat in humans and other animals, as well as vegetable fat. They are also present in the blood to enable the bidirectional transference of adipose fat and blood glucose from the liver, and are a major component of human skin oils (Wikipedia). De novo biosynthesis of triglycerides is also known as the phosphatidic acid pathway, and it is mainly associated with the liver and adipose tissue. All membrane-localized enzymes are coloured dark green in the image. First, dihydroxyacetone phosphate (or glycerone phosphate) from glycolysis is used by the cytosolic enzyme glycerol-3-phosphate dehydrogenase [NAD(+)] to synthesize sn-glycerol 3-phosphate. Second, the mitochondrial outer membrane enzyme glycerol-3-phosphate acyltransferase esterifies an acyl-group to the sn-1 position of sn-glycerol 3-phosphate to form 1-acyl-sn-glycerol 3-phosphate (lysophosphatidic acid or LPA). The next three steps are localized to the endoplasmic reticulum membrane. The enzyme 1-acyl-sn-glycerol-3-phosphate acyltransferase converts LPA into phosphatidic acid (1,2-diacyl-sn-glycerol 3-phosphate) by esterifying an acyl-group to the sn-2 position of the glycerol backbone. Next, magnesium-dependent phosphatidate phosphatase catalyzes the conversion of phosphatidic acid into diacylglycerol. Last, the enzyme diacylglycerol O-acyltransferase synthesizes triacylglycerol from diacylglycerol and a fatty acyl-CoA.

## Reactions
1. NADH + Dihydroxyacetone phosphate + Hydrogen Ion => NAD + Glycerol 3-phosphate; catalyst: Glycerol-3-phosphate dehydrogenase [NAD(+)], cytoplasmic (GPD1)
2. Glycerol 3-phosphate + cis-Vaccenoyl-CoA => Coenzyme A + LPA(18:1(11Z)/0:0); catalyst: Dihydroxyacetone phosphate acyltransferase (GNPAT)
3. Transport: LPA(18:1(11Z)/0:0) [Mitochondrial Outer Membrane] => LPA(18:1(11Z)/0:0) [Endoplasmic Reticulum Membrane]
4. LPA(18:1(11Z)/0:0) + cis-Vaccenoyl-CoA => Coenzyme A + PA(18:1(11Z)/18:1(11Z)); catalyst: 1-acyl-sn-glycerol-3-phosphate acyltransferase alpha (AGPAT1)
5. Water + PA(18:1(11Z)/18:1(11Z)) => Phosphate + DG(18:1(11Z)/18:1(11Z)/0:0); catalyst: Lipin 1 (LPIN1)
6. Tetracosanoyl-CoA + DG(18:1(11Z)/18:1(11Z)/0:0) => Coenzyme A + TG(18:1(11Z)/18:1(11Z)/24:0); catalyst: Diacylglycerol O-acyltransferase 1 (DGAT1)

## Linked pathways
Glycolysis via Dihydroxyacetone phosphate

## Proteins
Glycerol-3-phosphate dehydrogenase [NAD(+)], cytoplasmic (GPD1, Q5EA88); Dihydroxyacetone phosphate acyltransferase (GNPAT, A4IF87); Lipin 1 (LPIN1, E1BPE8); Diacylglycerol O-acyltransferase 1 (DGAT1, Q8MK44); 1-acyl-sn-glycerol-3-phosphate acyltransferase alpha (AGPAT1, Q95JH2)

## Metabolites
Coenzyme A; DG(18:1(11Z)/18:1(11Z)/0:0); Dihydroxyacetone phosphate; Glycerol 3-phosphate; Hydrogen Ion; LPA(18:1(11Z)/0:0); NAD; NADH; PA(18:1(11Z)/18:1(11Z)); Phosphate; TG(18:1(11Z)/18:1(11Z)/24:0); Tetracosanoyl-CoA; Water; cis-Vaccenoyl-CoA

## References
PMID 8944226, PMID 16305752, PMID 11860120, PMID 19393038, PMID 11827942, PMID 12077321